Phenylalanine metabolism in Enterococcus faecalis SS 7
Subsystem of AGORA2 Enterococcus faecalis SS 7, a genome-scale metabolic model of Enterococcus faecalis SS 7, version 2.01. It holds 11 reactions and 14 genes.

1. 3-deoxy-D-arabino-heptulosonate 7-phosphate synthetase (DDPA), EC 4.1.2.15
   D-Erythrose 4-phosphate + H2O + Phosphoenolpyruvate => 2-Dehydro-3-deoxy-D-arabino-heptonate 7-phosphate + phosphate  (cytosol)
   Genes: WO3_RS10620 and unknown genes

2. 3-dehydroquinate synthase (DHQS), EC 4.2.3.4
   2-Dehydro-3-deoxy-D-arabino-heptonate 7-phosphate => 3-Dehydroquinate + phosphate  (cytosol)
   Genes: WO3_RS10625

3. 3-dehydroquinate dehydratase, irreversible (DHQTi), EC 4.2.1.10
   3-Dehydroquinate => 3-Dehydroshikimate + H2O  (cytosol)
   Genes: WO3_RS11450

4. shikimate dehydrogenase (SHK3Dr), EC 1.1.1.25
   3-Dehydroshikimate + H+ + NADPH <=> NADP+ + Shikimate  (cytosol)
   Genes: WO3_RS10615

5. shikimate kinase (SHKK), EC 2.7.1.71
   ATP + Shikimate => ADP + H+ + Shikimate 5-phosphate  (cytosol)
   Genes: 1169298.3.1411_1.peg

6. 3-phosphoshikimate 1-carboxyvinyltransferase (PSCVT), EC 2.5.1.19
   Phosphoenolpyruvate + Shikimate 5-phosphate <=> 5-O-(1-Carboxyvinyl)-3-phosphoshikimate + phosphate  (cytosol)
   Genes: 1169298.3.1410.peg

7. chorismate synthase (CHORS), EC 4.2.3.5
   5-O-(1-Carboxyvinyl)-3-phosphoshikimate => chorismate + phosphate  (cytosol)
   Genes: 1169298.3.1408.peg

8. chorismate mutase (CHORM), EC 5.4.99.5
   chorismate => Prephenate  (cytosol)
   Genes: 1169298.3.232_10.peg or 1169298.3.2497_10.peg or 1169298.3.976_10.peg

9. L-arogenate:2-oxoglutarate aminotransferase (LARGNAT), EC 2.6.1.57
   L-Arogenate + Oxaloacetate <=> L-aspartate + Prephenate  (cytosol)
   Genes: 1169298.3.150_21.peg or 1169298.3.1950_21.peg or 1169298.3.802_21.peg

10. prephenate dehydratase (PPNDH), EC 4.2.1.51
   H+ + Prephenate => CO2 + H2O + keto-phenylpyruvate  (cytosol)
   Genes: 1169298.3.1412_13.peg

11. Phenylalanine Transaminase (PHETA1), EC 2.6.1.1, 2.6.1.42, 2.6.1.5, 2.6.1.57, 2.6.1.58, 2.6.1.9
   2-Oxoglutarate + L-phenylalanine <=> L-glutamate + keto-phenylpyruvate  (cytosol)
   Genes: 1169298.3.150_21.peg or 1169298.3.1950_21.peg or 1169298.3.802_21.peg

Genes: 1169298.3.232_10.peg, 1169298.3.2497_10.peg, 1169298.3.976_10.peg, 1169298.3.1408.peg, WO3_RS10620, WO3_RS10625, WO3_RS11450, 1169298.3.150_21.peg, 1169298.3.1950_21.peg, 1169298.3.802_21.peg, 1169298.3.1412_13.peg, 1169298.3.1410.peg, WO3_RS10615, 1169298.3.1411_1.peg